AGORA2 Rhodococcus equi NBRC 101255: Vitamin B2 metabolism
Organism: Rhodococcus equi NBRC 101255
13 reactions and 15 genes.

1. 3,4-Dihydroxy-2-butanone-4-phosphate synthase, EC 4.1.99.12
   D-ribulose 5-phosphate(2-) => 3,4-dihydroxy-2-butanone 4-phosphate + Formate + proton  (cytosol)
   Genes: g.208134.CDS.2945 and g.208134.CDS.2945

2. riboflavin synthase, EC 2.5.1.9
   4-(1-D-Ribitylamino)-5-aminouracil + 3,4-dihydroxy-2-butanone 4-phosphate => 6,7-Dimethyl-8-(1-D-ribityl)lumazine + 2 Water + hydrogenphosphate  (cytosol)
   Genes: g.208134.CDS.2085 or g.208134.CDS.1675

3. riboflavin synthase, EC 2.5.1.9
   2 6,7-Dimethyl-8-(1-D-ribityl)lumazine => 4-(1-D-Ribitylamino)-5-aminouracil + Riboflavin  (cytosol)
   Genes: g.208134.CDS.2936

4. Riboflavin Kinase, EC 2.7.1.26
   ATP + Riboflavin => ADP + FMN + proton  (cytosol)
   Genes: g.208134.CDS.2705 and g.208134.CDS.2705

5. FMN Adenylyltransferase, EC 2.7.7.2
   ATP + FMN + proton => Flavin adenine dinucleotide oxidized + Diphosphate  (cytosol)
   Genes: g.208134.CDS.2705 and g.208134.CDS.2705

6. FMN reductase, EC 1.5.1.29
   FMN + proton + Nicotinamide adenine dinucleotide - reduced => Reduced FMN + Nicotinamide adenine dinucleotide  (cytosol)
   Genes: g.208134.CDS.1765 or g.208134.CDS.4335 or g.208134.CDS.5

7. Ferroxidase, EC 1.16.3.1
   4 Fe2+ + 4 proton + O2 => 4 Fe3+ + 2 Water  (cytosol)
   Genes: g.208134.CDS.1789

8. GTP cyclohydrolase II, EC 3.5.4.25
   GTP + 3 Water => 2,5-Diamino-6-hydroxy-4-(5-phosphoribosylamino)-pyrimidine + Formate + 2 proton + Diphosphate  (cytosol)
   Genes: g.208134.CDS.2945

9. diaminohydroxyphosphoribosylaminopyrimidine deaminase, EC 3.5.4.26
   2,5-Diamino-6-hydroxy-4-(5-phosphoribosylamino)-pyrimidine + Water + proton => 5-Amino-6-(5-phosphoribosylamino)uracil + Ammonium  (cytosol)
   Genes: (g.208134.CDS.2263 and g.208134.CDS.2263) or (g.208134.CDS.2424 or g.208134.CDS.4326)

10. 5-amino-6-(5-phosphoribosylamino)uracil reductase, EC 1.1.1.193
   5-Amino-6-(5-phosphoribosylamino)uracil + proton + Nicotinamide adenine dinucleotide phosphate - reduced => 5-Amino-6-(5-phosphoribitylamino)uracil + Nicotinamide adenine dinucleotide phosphate  (cytosol)
   Genes: g.208134.CDS.2263 or g.208134.CDS.2263

11. pyrimidine phosphatase, EC 3.1.3.-
   5-Amino-6-(5-phosphoribitylamino)uracil + Water => 4-(1-D-Ribitylamino)-5-aminouracil + hydrogenphosphate  (cytosol)

12. GTP diphosphokinase, EC 2.7.6.5
   ATP + GTP => AMP + Guanosine 3-diphosphate 5-triphosphate + proton  (cytosol)
   Genes: g.208134.CDS.2298 or g.208134.CDS.3990

13. 5-Nucleotidase (dTMP), EC 3.1.3.35, 3.1.3.5, 3.1.3.89
   Water + NMN => hydrogenphosphate + N-Ribosylnicotinamide  (cytosol)
   Genes: g.208134.CDS.214

Genes: g.208134.CDS.2263, g.208134.CDS.2945, g.208134.CDS.2424, g.208134.CDS.4326, g.208134.CDS.1789, g.208134.CDS.2705, g.208134.CDS.1765, g.208134.CDS.4335, g.208134.CDS.5, g.208134.CDS.2298, g.208134.CDS.3990, g.208134.CDS.214, g.208134.CDS.2085, g.208134.CDS.1675, g.208134.CDS.2936